TRUNC_100 (petemeng/metagenomics-best-practices): L-glutamate degradation II
Organism: an organism or community that the file does not name
8 reactions and 5 genes.

- 2-Oxoglutarate + L-Aspartate <=> Oxaloacetate + L-Glutamate in the cytosol. L-Aspartate:2-oxoglutarate aminotransferase (EC 2.6.1.1, 2.6.1.57, 2.6.1.27), encoded by TRUNC_100__k141_29874_33 or TRUNC_100__k141_49171_5 or TRUNC_100__k141_55353_4.
- 2-Oxoglutarate + L-Phenylalanine <=> L-Glutamate + Phenylpyruvate in the cytosol. L-Phenylalanine:2-oxoglutarate aminotransferase (EC 2.6.1.1, 2.6.1.57, 2.6.1.27), encoded by TRUNC_100__k141_29874_33 or TRUNC_100__k141_49171_5 or TRUNC_100__k141_55353_4.
- 2-Oxoglutarate + L-Tyrosine <=> L-Glutamate + p-hydroxyphenylpyruvate in the cytosol. L-Tyrosine:2-oxoglutarate aminotransferase (EC 2.6.1.1, 2.6.1.57, 2.6.1.27), encoded by TRUNC_100__k141_29874_33 or TRUNC_100__k141_49171_5 or TRUNC_100__k141_55353_4.
- 2-Oxoglutarate + L-Cysteine <=> L-Glutamate + Mercaptopyruvate in the cytosol. L-Cysteine:2-oxoglutarate aminotransferase (EC 2.6.1.1, 2.6.1.57, 2.6.1.27), encoded by TRUNC_100__k141_29874_33 or TRUNC_100__k141_49171_5 or TRUNC_100__k141_55353_4.
- 2-Oxoglutarate + L-Cysteate <=> L-Glutamate + 3-Sulfopyruvate in the cytosol. L-Cysteate:2-oxoglutarate aminotransferase (EC 2.6.1.1, 2.6.1.57, 2.6.1.27), encoded by TRUNC_100__k141_29874_33 or TRUNC_100__k141_49171_5 or TRUNC_100__k141_55353_4.
- 2-Oxoglutarate + 3-Sulfinoalanine <=> L-Glutamate + 3-Sulfinopyruvate in the cytosol. 3-Sulfino-L-alanine:2-oxoglutarate aminotransferase (EC 2.6.1.1, 2.6.1.57, 2.6.1.27), encoded by TRUNC_100__k141_29874_33 or TRUNC_100__k141_49171_5 or TRUNC_100__k141_55353_4.
- 2-Oxoglutarate + (2S,4R)-2-amino-4-hydroxypentanedioate <=> L-Glutamate + (2R)-2-hydroxy-4-oxopentanedioate in the cytosol. L-erythro-4-Hydroxyglutamate:2-oxoglutarate aminotransferase (EC 2.6.1.1, 2.6.1.57, 2.6.1.27), encoded by TRUNC_100__k141_29874_33 or TRUNC_100__k141_49171_5 or TRUNC_100__k141_55353_4.
- L-Aspartate => NH3 + Fumarate in the cytosol. L-Aspartate ammonia-lyase (EC 3.5.1.38, 3.5.1.2), encoded by TRUNC_100__k141_21507_65 or TRUNC_100__k141_22112_12.